Glycerophospholipid metabolism in an organism or community that the file does not name
Subsystem of Psychrobacter_sp_S23_bc19_testmultiplegenomes (TheMEMOLab/SalmonMicrobialGenomeAtlas_SMGA), a genome-scale metabolic model of an organism or community that the file does not name. It holds 5 reactions and 5 genes.
The model file names no subsystems; reactions are grouped by the subsystem or pathway that their identifiers have in BiGG, VMH, KEGG or MetaCyc, so a group may be only a fragment of its pathway.

1. sn Glycero 3 phosphocholine glycerophosphohydrolase, EC 3.1.4.2, 3.1.4.46
   H2O + Sn-Glycero-3-phosphocholine => H+ + Glycerol 3-phosphate + Choline  (cytosol)
   Genes: Psychrobacter_sp._S23_bc19__testmultiplegenomes.RAST.CDS.717 or Psychrobacter_sp._S23_bc19__testmultiplegenomes.RAST.CDS.2019 or Psychrobacter_sp._S23_bc19__testmultiplegenomes.RAST.CDS.1574

2. sn Glycerol 3 phosphate NAD plus 2 oxidoreductase, EC 1.1.1.8, 1.1.1.94
   NAD+ + Glycerol 3-phosphate <=> H+ + NADH + Dihydroxyacetone phosphate  (cytosol)
   Genes: Psychrobacter_sp._S23_bc19__testmultiplegenomes.RAST.CDS.978

3. sn Glycerol 3 phosphate NADP plus 2 oxidoreductase, EC 1.1.1.94
   NADP+ + Glycerol 3-phosphate <=> H+ + NADPH + Dihydroxyacetone phosphate  (cytosol)
   Genes: Psychrobacter_sp._S23_bc19__testmultiplegenomes.RAST.CDS.978

4. sn Glycerol 3 phosphate acceptor 2 oxidoreductase, EC 1.1.5.3, 1.1.99.5
   H+ + FAD + Glycerol 3-phosphate <=> FADH2 + Dihydroxyacetone phosphate  (cytosol)
   Genes: Psychrobacter_sp._S23_bc19__testmultiplegenomes.RAST.CDS.2866

5. sn Glycero 3 phosphoethanolamine glycerophosphohydrolase, EC 3.1.4.2, 3.1.4.46
   H2O + Sn-Glycero-3-phosphoethanolamine => H+ + Glycerol 3-phosphate + Ethanolamine  (cytosol)
   Genes: Psychrobacter_sp._S23_bc19__testmultiplegenomes.RAST.CDS.1574 or Psychrobacter_sp._S23_bc19__testmultiplegenomes.RAST.CDS.717 or Psychrobacter_sp._S23_bc19__testmultiplegenomes.RAST.CDS.2019

Genes: Psychrobacter_sp._S23_bc19__testmultiplegenomes.RAST.CDS.978, Psychrobacter_sp._S23_bc19__testmultiplegenomes.RAST.CDS.2866, Psychrobacter_sp._S23_bc19__testmultiplegenomes.RAST.CDS.717, Psychrobacter_sp._S23_bc19__testmultiplegenomes.RAST.CDS.2019, Psychrobacter_sp._S23_bc19__testmultiplegenomes.RAST.CDS.1574